Pathway: O-Antigen repeat unit biosynthesis - Corynebacterium glutamicum B253
KEGG pathway cgx00542
Organism: Corynebacterium glutamicum B253 (Prokaryotes > Bacteria > Actinomycetota > Corynebacterium)
Derived from the reference map by orthology, which does not show that the pathway is active here.
Class: Metabolism > Glycan biosynthesis and metabolism

[Genes]
- SB89_06260: UDP-phosphate alpha-N-acetylglucosaminyl 1-phosphate transferase [K02851; EC 2.7.8.33, 2.7.8.35]
